Biosynthesis of various alkaloids - Sphingomonas sp. MS122
KEGG pathway spms00996
Organism: Sphingomonas sp. MS122 (Prokaryotes > Bacteria > Alphaproteobacteria > Sphingomonas)
The steps and any description are KEGG's general ones. This genome's genes are matched to them by orthology.
Only part of this genome's gene assignments is listed here.
Class: Metabolism > Biosynthesis of other secondary metabolites

[Reactions]
Feruloyl-CoA => 4-Hydroxy-3-methoxyphenyl-beta-hydroxypropanoyl-CoA. Feruloyl-CoA + H2O <=> 4-Hydroxy-3-methoxyphenyl-beta-hydroxypropanoyl-CoA (R05772, EC 4.1.2.61). Catalysed by feruloyl-CoA hydratase/lyase: ACO227_17400.
4-Hydroxy-3-methoxyphenyl-beta-hydroxypropanoyl-CoA <=> 4-Hydroxy-3-methoxy-benzaldehyde + Acetyl-CoA (R05773, EC 4.1.2.61). Catalysed by feruloyl-CoA hydratase/lyase: ACO227_17400.
